Pathway: Phenylalanine, tyrosine and tryptophan biosynthesis - Rhodococcus sp. M8
KEGG pathway rhmm00400
Organism: Rhodococcus sp. M8 (Prokaryotes > Bacteria > Actinomycetota > Rhodococcus)
Derived from the reference map by orthology, which does not show that the pathway is active here.
Only part of this genome's gene assignments is listed here.
Class: Metabolism > Amino acid metabolism

Reactions:
- 3-Dehydroquinate <=> 3-Dehydroshikimate. 3-Dehydroquinate <=> 3-Dehydroshikimate + H2O (R03084, EC 4.2.1.10). Catalysed by 3-dehydroquinate dehydratase II: aroQ (ISO16_15505).
- Shikimate 3-phosphate <=> 5-O-(1-Carboxyvinyl)-3-phosphoshikimate. Phosphoenolpyruvate + Shikimate 3-phosphate <=> Orthophosphate + 5-O-(1-Carboxyvinyl)-3-phosphoshikimate (R03460, EC 2.5.1.19). Catalysed by 3-phosphoshikimate 1-carboxyvinyltransferase: aroA (ISO16_06835).
- 5-O-(1-Carboxyvinyl)-3-phosphoshikimate => Chorismate. 5-O-(1-Carboxyvinyl)-3-phosphoshikimate <=> Chorismate + Orthophosphate (R01714, EC 4.2.3.5). Catalysed by chorismate synthase: aroC (ISO16_02685).
- Anthranilate <=> N-(5-Phospho-D-ribosyl)anthranilate. N-(5-Phospho-D-ribosyl)anthranilate + Diphosphate <=> Anthranilate + 5-Phospho-alpha-D-ribose 1-diphosphate (R01073, EC 2.4.2.18). Catalysed by anthranilate phosphoribosyltransferase: trpD (ISO16_05250).
- 1-(2-Carboxyphenylamino)-1-deoxy-D-ribulose 5-phosphate <=> Indoleglycerol phosphate. 1-(2-Carboxyphenylamino)-1-deoxy-D-ribulose 5-phosphate <=> Indoleglycerol phosphate + CO2 + H2O (R03508, EC 4.1.1.48). Catalysed by indole-3-glycerol phosphate synthase: trpC (ISO16_04570).
- Prephenate => Phenylpyruvate. Prephenate <=> Phenylpyruvate + H2O + CO2 (R01373, EC 4.2.1.51). Catalysed by prephenate dehydratase: pheA (ISO16_18290).
- L-Arogenate => L-Phenylalanine. L-Arogenate <=> L-Phenylalanine + H2O + CO2 (R00691, EC 4.2.1.51). Catalysed by prephenate dehydratase: pheA.

Modules complete in this genome:
- Shikimate pathway, phosphoenolpyruvate + erythrose-4P => chorismate (M00022)
